Pathway: Terpenoid backbone biosynthesis - Lysobacter sp. FW306-1B-D06B
KEGG pathway lyf00900
Organism: Lysobacter sp. FW306-1B-D06B (Prokaryotes > Bacteria > other Gammaproteobacteria > Lysobacter)
Derived from the reference map by orthology, which does not show that the pathway is active here.
Only part of this genome's gene assignments is listed here.
Class: Metabolism > Metabolism of terpenoids and polyketides

Terpenoids, also known as isoprenoids, are a large class of natural products consisting of isoprene (C5) units. There are two biosynthetic pathways, the mevalonate pathway and the non-mevalonate pathway or the MEP/DOXP pathway, for the terpenoid building blocks: isopentenyl diphosphate (IPP) and dimethylallyl diphosphate (DMAPP). The action of prenyltransferases then generates higher-order building blocks: geranyl diphosphate (GPP), farsenyl diphosphate (FPP), and geranylgeranyl diphosphate (GGPP), which are the precursors of monoterpenoids (C10), sesquiterpenoids (C15), and diterpenoids (C20), respectively. Condensation of these building blocks gives rise to the precursors of sterols (C30) and carotenoids (C40). The MEP/DOXP pathway is absent in higher animals and fungi, but in green plants the MEP/DOXP and mevalonate pathways co-exist in separate cellular compartments. The MEP/DOXP pathway, operating in the plastids, is responsible for the formation of essential oil monoterpenes and linalyl acetate, some sesquiterpenes, diterpenes, and carotenoids and phytol. The mevalonate pathway, operating in the cytosol, gives rise to triterpenes, sterols, and most sesquiterpenes.

Reactions
* 2-C-Methyl-D-erythritol 2,4-cyclodiphosphate => 1-Hydroxy-2-methyl-2-butenyl 4-diphosphate. 2-C-Methyl-D-erythritol 2,4-cyclodiphosphate + 2 Reduced ferredoxin <=> 1-Hydroxy-2-methyl-2-butenyl 4-diphosphate + H2O + 2 Oxidized ferredoxin (R08689, EC 1.17.7.1). Catalysed by (E)-4-hydroxy-3-methylbut-2-enyl-diphosphate synthase: ispG (AAFF32_16255).
* 2-C-Methyl-D-erythritol 2,4-cyclodiphosphate => 1-Hydroxy-2-methyl-2-butenyl 4-diphosphate. 1-Hydroxy-2-methyl-2-butenyl 4-diphosphate + H2O + Oxidized flavodoxin <=> 2-C-Methyl-D-erythritol 2,4-cyclodiphosphate + Reduced flavodoxin (R10859, EC 1.17.7.3). Catalysed by (E)-4-hydroxy-3-methylbut-2-enyl-diphosphate synthase: ispG.
